8-amino-7-oxononanoate biosynthesis I in Roseicyclus elongatus
Subsystem of Roseibacterium-elongatum (paromita98/RECONSTRUCTION-OF-GENOME-SCALE-METABOLIC-MODEL), a genome-scale metabolic model of Roseicyclus elongatus. It holds 58 reactions and 11 genes.

1. 6-Carboxyhexanoyl-CoA:L-alanine C-carboxyhexanoyltransferase (decarboxylating), EC 2.3.1.47
   H+ + L-Alanine + Pimeloyl-CoA -> CO2 + CoA + 8-Amino-7-oxononanoate  (cytosol)
   Genes: NZ_CP004372_1_1098697_1099908 or NZ_CP004372_1_2960900_2959692

2. Dodecanoyl-[acyl-carrier protein]:malonyl-CoA C-acyltransferase(decarboxylating, oxoacyl- and enoyl-reducing), EC 1.3.1.9
   H+ + NADH + (2E)-Dodecenoyl-[acp] -> NAD + Dodecanoyl-ACP  (cytosol)
   Genes: NZ_CP004372_1_2339154_2339912 or NZ_CP004372_1_2574531_2573767 or NZ_CP004372_1_564918_566282 or NZ_CP004372_1_686405_685023

3. dodecanoyl-[acyl-carrier-protein]:malonyl-[acyl-carrier-protein] C-acyltransferase (decarboxylating), EC 2.3.1.179, 2.3.1.41
   H+ + Dodecanoyl-ACP + Malonyl-acyl-carrierprotein- -> CO2 + 3-oxotetradecanoyl-acp + ACP  (cytosol)
   Genes: NZ_CP004372_1_2315392_2316636 or NZ_CP004372_1_2337921_2339135 or NZ_CP004372_1_2444544_2443573 or NZ_CP004372_1_2865011_2863818 or NZ_CP004372_1_564918_566282 or NZ_CP004372_1_686405_685023

4. (3R)-3-Hydroxytetradecanoyl-[acyl-carrier-protein]:NADP+ oxidoreductase, EC 1.1.1.100
   NADP + HMA <-> H+ + NADPH + 3-oxotetradecanoyl-acp  (cytosol)
   Genes: NZ_CP004372_1_2314027_2314761 or NZ_CP004372_1_564918_566282 or NZ_CP004372_1_686405_685023

5. (3R)-3-Hydroxybutanoyl-[acyl-carrier-protein] hydro-lyase, EC 4.2.1.59, 4.2.1.58, 4.2.1.60, 4.2.1.61
   (R)-3-Hydroxybutanoyl-[acyl-carrier protein] -> H2O + But-2-enoyl-[acyl-carrier protein]  (cytosol)

6. Butyryl-[acyl-carrier protein]:malonyl-CoA C-acyltransferase(decarboxylating, oxoacyl- and enoyl-reducing), EC 1.3.1.9
   H+ + NADH + But-2-enoyl-[acyl-carrier protein] -> NAD + Butyryl-ACP  (cytosol)
   Genes: NZ_CP004372_1_2339154_2339912 or NZ_CP004372_1_2574531_2573767 or NZ_CP004372_1_564918_566282 or NZ_CP004372_1_686405_685023

7. butyryl-[acyl-carrier protein]:malonyl-[acyl-carrier-protein] C-acyltransferase (decarboxylating), EC 2.3.1.179, 2.3.1.41
   H+ + Butyryl-ACP + Malonyl-acyl-carrierprotein- -> CO2 + 3-Oxohexanoyl-[acp] + ACP  (cytosol)
   Genes: NZ_CP004372_1_2315392_2316636 or NZ_CP004372_1_2337921_2339135 or NZ_CP004372_1_2444544_2443573 or NZ_CP004372_1_2865011_2863818 or NZ_CP004372_1_564918_566282 or NZ_CP004372_1_686405_685023

8. (3R)-3-Hydroxyhexanoyl-[acyl-carrier-protein]:NADP+ oxidoreductase, EC 1.1.1.100
   NADP + D-3-Hydroxyhexanoyl-[acp] <-> H+ + NADPH + 3-Oxohexanoyl-[acp]  (cytosol)
   Genes: NZ_CP004372_1_2314027_2314761 or NZ_CP004372_1_564918_566282 or NZ_CP004372_1_686405_685023

9. 3-hydroxyacyl-[acyl-carrier-protein] dehydratase (n-C4:0), EC 4.2.1.59, 4.2.1.58, 4.2.1.60, 4.2.1.61
   (R)-3-Hydroxyacyl-[acyl-carrier protein] <-> H2O + But-2-enoyl-[acyl-carrier protein]  (cytosol)

10. (3R)-3-Hydroxybutanoyl-[acyl-carrier-protein] hydro-lyase, EC 2.3.1.86
   D-3-Hydroxyhexanoyl-[acp] <-> H2O + (2E)-Hexenoyl-[acp]  (cytosol)
   Genes: NZ_CP004372_1_564918_566282 or NZ_CP004372_1_686405_685023

11. Hexanoyl-[acyl-carrier protein]:malonyl-CoA C-acyltransferase(decarboxylating, oxoacyl- and enoyl-reducing), EC 1.3.1.9
   H+ + NADH + (2E)-Hexenoyl-[acp] -> NAD + Hexanoyl-ACP  (cytosol)
   Genes: NZ_CP004372_1_2339154_2339912 or NZ_CP004372_1_2574531_2573767 or NZ_CP004372_1_564918_566282 or NZ_CP004372_1_686405_685023

12. hexanoyl-[acyl-carrier protein]:malonyl-[acyl-carrier-protein] C-acyltransferase (decarboxylating), EC 2.3.1.179, 2.3.1.41
   H+ + Hexanoyl-ACP + Malonyl-acyl-carrierprotein- -> CO2 + 3-oxooctanoyl-acp + ACP  (cytosol)
   Genes: NZ_CP004372_1_2315392_2316636 or NZ_CP004372_1_2337921_2339135 or NZ_CP004372_1_2444544_2443573 or NZ_CP004372_1_2865011_2863818 or NZ_CP004372_1_564918_566282 or NZ_CP004372_1_686405_685023

13. (3R)-3-Hydroxyoctanoyl-[acyl-carrier-protein]:NADP+ oxidoreductase, EC 1.1.1.100
   NADP + (R)-3-Hydroxyoctanoyl-[acyl-carrier protein] <-> H+ + NADPH + 3-oxooctanoyl-acp  (cytosol)
   Genes: NZ_CP004372_1_2314027_2314761 or NZ_CP004372_1_564918_566282 or NZ_CP004372_1_686405_685023

14. (3R)-3-Hydroxypalmitoyl-[acyl-carrier-protein] hydro-lyase, EC 2.3.1.86
   R-3-hydroxypalmitoyl-acyl-carrierprotein- <-> H2O + (2E)-Hexadecenoyl-[acp]  (cytosol)
   Genes: NZ_CP004372_1_564918_566282 or NZ_CP004372_1_686405_685023

15. Hexadecanoyl-[acyl-carrier protein]:malonyl-CoA C-acyltransferase(decarboxylating, oxoacyl- and enoyl-reducing), EC 1.3.1.9
   H+ + NADH + (2E)-Hexadecenoyl-[acp] -> NAD + hexadecanoyl-acp  (cytosol)
   Genes: NZ_CP004372_1_2339154_2339912 or NZ_CP004372_1_2574531_2573767 or NZ_CP004372_1_564918_566282 or NZ_CP004372_1_686405_685023

16. trans hexadecenoyl-[acp] reductase, EC 1.3.1.9
   H+ + NADH + (2E)-Hexadecenoyl-[acp] -> NAD + Palmitoyl-ACP  (cytosol)
   Genes: NZ_CP004372_1_2339154_2339912 or NZ_CP004372_1_2574531_2573767

17. 3-oxoacyl-[acyl-carrier-protein] synthase (n-C18:0), EC 2.3.1.179, 2.3.1.41
   H+ + Malonyl-acyl-carrierprotein- + Palmitoyl-ACP -> CO2 + ACP + 3-Oxooctadecanoyl-[acyl-carrier protein]  (cytosol)
   Genes: NZ_CP004372_1_2315392_2316636 or NZ_CP004372_1_2337921_2339135 or NZ_CP004372_1_2865011_2863818

18. 3-oxoacyl-[acyl-carrier-protein] reductase (n-C18:0), EC 1.1.1.100
   H+ + NADPH + 3-Oxooctadecanoyl-[acyl-carrier protein] <-> NADP + R-3-Hydroxyoctadecanoyl-acyl-carrierprotein-  (cytosol)
   Genes: NZ_CP004372_1_2314027_2314761

19. 3-hydroxyacyl-[acyl-carrier-protein] dehydratase (n-C18:0), EC 4.2.1.59, 4.2.1.58, 4.2.1.60, 4.2.1.61
   R-3-Hydroxyoctadecanoyl-acyl-carrierprotein- -> H2O + trans-octadec-2-enoyl-[acyl-carrier protein]  (cytosol)

20. (3R)-3-Hydroxybutanoyl-[acyl-carrier-protein] hydro-lyase, EC 2.3.1.86
   (R)-3-Hydroxyoctanoyl-[acyl-carrier protein] -> H2O + (2E)-Octenoyl-[acp]  (cytosol)
   Genes: NZ_CP004372_1_564918_566282 or NZ_CP004372_1_686405_685023

21. Octanoyl-[acyl-carrier protein]:malonyl-CoA C-acyltransferase(decarboxylating, oxoacyl- and enoyl-reducing), EC 1.3.1.9
   H+ + NADH + (2E)-Octenoyl-[acp] -> NAD + Octanoyl-ACP  (cytosol)
   Genes: NZ_CP004372_1_2339154_2339912 or NZ_CP004372_1_2574531_2573767 or NZ_CP004372_1_564918_566282 or NZ_CP004372_1_686405_685023

22. Octanoyl-[acyl-carrier protein]:malonyl-[acyl-carrier-protein] C-acyltransferase (decarboxylating), EC 2.3.1.179, 2.3.1.41
   H+ + Octanoyl-ACP + Malonyl-acyl-carrierprotein- -> CO2 + 3-oxodecanoyl-acp + ACP  (cytosol)
   Genes: NZ_CP004372_1_2315392_2316636 or NZ_CP004372_1_2337921_2339135 or NZ_CP004372_1_2444544_2443573 or NZ_CP004372_1_2865011_2863818 or NZ_CP004372_1_564918_566282 or NZ_CP004372_1_686405_685023

23. (3R)-3-Hydroxydecanoyl-[acyl-carrier-protein]:NADP+ oxidoreductase, EC 1.1.1.100
   H+ + NADPH + 3-oxodecanoyl-acp -> NADP + (R)-3-Hydroxydecanoyl-[acyl-carrier protein]  (cytosol)
   Genes: NZ_CP004372_1_2314027_2314761 or NZ_CP004372_1_564918_566282 or NZ_CP004372_1_686405_685023

24. (3R)-3-Hydroxybutanoyl-[acyl-carrier-protein] hydro-lyase, EC 2.3.1.86
   (R)-3-Hydroxydecanoyl-[acyl-carrier protein] <-> H2O + (2E)-Decenoyl-[acp]  (cytosol)
   Genes: NZ_CP004372_1_564918_566282 or NZ_CP004372_1_686405_685023

25. Decanoyl-[acyl-carrier protein]:malonyl-CoA C-acyltransferase(decarboxylating, oxoacyl- and enoyl-reducing), EC 1.3.1.9
   H+ + NADH + (2E)-Decenoyl-[acp] -> NAD + Decanoyl-ACP  (cytosol)
   Genes: NZ_CP004372_1_2339154_2339912 or NZ_CP004372_1_2574531_2573767 or NZ_CP004372_1_564918_566282 or NZ_CP004372_1_686405_685023

26. Decanoyl-[acyl-carrier protein]:malonyl-[acyl-carrier-protein] C-acyltransferase (decarboxylating), EC 2.3.1.179, 2.3.1.41
   H+ + Decanoyl-ACP + Malonyl-acyl-carrierprotein- -> CO2 + 3-oxododecanoyl-acp + ACP  (cytosol)
   Genes: NZ_CP004372_1_2315392_2316636 or NZ_CP004372_1_2337921_2339135 or NZ_CP004372_1_2444544_2443573 or NZ_CP004372_1_2865011_2863818 or NZ_CP004372_1_564918_566282 or NZ_CP004372_1_686405_685023

27. (3R)-3-Hydroxydodecanoyl-[acyl-carrier-protein]:NADP+ oxidoreductase, EC 1.1.1.100
   NADP + D-3-Hydroxydodecanoyl-[acp] <-> H+ + NADPH + 3-oxododecanoyl-acp  (cytosol)
   Genes: NZ_CP004372_1_2314027_2314761 or NZ_CP004372_1_564918_566282 or NZ_CP004372_1_686405_685023

28. (3R)-3-Hydroxypalmitoyl-[acyl-carrier-protein] hydro-lyase, EC 2.3.1.86
   HMA <-> H2O + (2E)-Tetradecenoyl-[acp]  (cytosol)
   Genes: NZ_CP004372_1_564918_566282 or NZ_CP004372_1_686405_685023

29. Tetradecanoyl-[acyl-carrier protein]:malonyl-CoA C-acyltransferase(decarboxylating, oxoacyl- and enoyl-reducing), EC 1.3.1.9
   H+ + NADH + (2E)-Tetradecenoyl-[acp] -> NAD + Myristoyl-ACP  (cytosol)
   Genes: NZ_CP004372_1_2339154_2339912 or NZ_CP004372_1_2574531_2573767 or NZ_CP004372_1_564918_566282 or NZ_CP004372_1_686405_685023

30. Tetradecanoyl-[acyl-carrier protein]:malonyl-[acyl-carrier-protein] C-acyltransferase (decarboxylating), EC 2.3.1.179, 2.3.1.41
   H+ + Myristoyl-ACP + Malonyl-acyl-carrierprotein- -> CO2 + 3-oxohexadecanoyl-acp + ACP  (cytosol)
   Genes: NZ_CP004372_1_2315392_2316636 or NZ_CP004372_1_2337921_2339135 or NZ_CP004372_1_2444544_2443573 or NZ_CP004372_1_2865011_2863818 or NZ_CP004372_1_564918_566282 or NZ_CP004372_1_686405_685023

31. (3R)-3-Hydroxypalmitoyl-[acyl-carrier-protein]:NADP+ oxidoreductase, EC 1.1.1.100
   NADP + R-3-hydroxypalmitoyl-acyl-carrierprotein- <-> H+ + NADPH + 3-oxohexadecanoyl-acp  (cytosol)
   Genes: NZ_CP004372_1_2314027_2314761 or NZ_CP004372_1_564918_566282 or NZ_CP004372_1_686405_685023

32. (3R)-3-Hydroxybutanoyl-[acyl-carrier protein]:NADP+ oxidoreductase, EC 1.1.1.100
   NADP + (R)-3-Hydroxybutanoyl-[acyl-carrier protein] <-> H+ + NADPH + Acetoacetyl-ACP  (cytosol)
   Genes: NZ_CP004372_1_2314027_2314761 or NZ_CP004372_1_564918_566282 or NZ_CP004372_1_686405_685023

33. acyl-[acyl-carrier-protein]:NAD+ oxidoreductase, EC 1.3.1.9
   H+ + NADH + trans-2,3-Dehydroacyl-[acyl-carrier protein] -> NAD + Acyl-[acyl-carrier protein]  (cytosol)
   Genes: NZ_CP004372_1_2339154_2339912 or NZ_CP004372_1_2574531_2573767

34. (3R)-3-Hydroxypalmitoyl-[acyl-carrier protein] hydro-lyase, EC 4.2.1.59, 4.2.1.58, 4.2.1.60, 4.2.1.61
   R-3-hydroxypalmitoyl-acyl-carrierprotein- <-> H2O + 2-Hexadecenoyl-[acyl-carrier protein]  (cytosol)

35. rxn07579, EC 1.3.1.9
   H+ + NADH + (2E)-Octadecenoyl-[acp] -> NAD + Stearoyl-[acyl-carrier protein]  (cytosol)
   Genes: NZ_CP004372_1_2339154_2339912 or NZ_CP004372_1_2574531_2573767

36. 3-oxoacyl-[acyl-carrier-protein] synthase (n-C12:1), EC 2.3.1.179, 2.3.1.41
   H+ + Malonyl-acyl-carrierprotein- + cis-dec-3-enoyl-[acyl-carrier protein] -> CO2 + ACP + 3-oxo-cis-dodec-5-enoyl-[acyl-carrier protein]  (cytosol)
   Genes: NZ_CP004372_1_2315392_2316636 or NZ_CP004372_1_2337921_2339135 or NZ_CP004372_1_2865011_2863818

37. 3-oxoacyl-[acyl-carrier-protein] reductase (n-C12:1), EC 1.1.1.100
   H+ + NADPH + 3-oxo-cis-dodec-5-enoyl-[acyl-carrier protein] <-> NADP + (R)-3-hydroxy-cis-dodec-5-enoyl-[acyl-carrier protein]  (cytosol)
   Genes: NZ_CP004372_1_2314027_2314761

38. 3-hydroxyacyl-[acyl-carrier-protein] dehydratase (n-C12:1), EC 4.2.1.59, 4.2.1.58, 4.2.1.60, 4.2.1.61
   (R)-3-hydroxy-cis-dodec-5-enoyl-[acyl-carrier protein] -> H2O + trans-3-cis-5-dodecenoyl-[acyl-carrier protein]  (cytosol)

39. enoyl-[acyl-carrier-protein] reductase (NADH) (n-C12:1), EC 1.3.1.9
   H+ + NADH + trans-3-cis-5-dodecenoyl-[acyl-carrier protein] <-> NAD + cis-dodec-5-enoyl-[acyl-carrier protein]  (cytosol)
   Genes: NZ_CP004372_1_2339154_2339912 or NZ_CP004372_1_2574531_2573767

40. 3-oxoacyl-[acyl-carrier-protein] synthase (n-C14:1), EC 2.3.1.179, 2.3.1.41
   H+ + Malonyl-acyl-carrierprotein- + cis-dodec-5-enoyl-[acyl-carrier protein] -> CO2 + ACP + 3-oxo-cis-myristol-7-eoyl-[acyl-carrier protein]  (cytosol)
   Genes: NZ_CP004372_1_2315392_2316636 or NZ_CP004372_1_2337921_2339135 or NZ_CP004372_1_2865011_2863818

41. 3-oxoacyl-[acyl-carrier-protein] reductase (n-C14:1), EC 1.1.1.100
   H+ + NADPH + 3-oxo-cis-myristol-7-eoyl-[acyl-carrier protein] <-> NADP + (R)-3-hydroxy-cis-myristol-7-eoyl-[acyl-carrier protein]  (cytosol)
   Genes: NZ_CP004372_1_2314027_2314761

42. 3-hydroxyacyl-[acyl-carrier-protein] dehydratase (n-C14:1), EC 4.2.1.59, 4.2.1.58, 4.2.1.60, 4.2.1.61
   (R)-3-hydroxy-cis-myristol-7-eoyl-[acyl-carrier protein] -> H2O + trans-3-cis-7-myristoleoyl-[acyl-carrier protein]  (cytosol)

43. enoyl-[acyl-carrier-protein] reductase (NADH) (n-C14:1), EC 1.3.1.9
   H+ + NADH + trans-3-cis-7-myristoleoyl-[acyl-carrier protein] <-> NAD + Tetradecenoyl-ACP  (cytosol)
   Genes: NZ_CP004372_1_2339154_2339912 or NZ_CP004372_1_2574531_2573767

44. 3-oxoacyl-[acyl-carrier-protein] synthase (n-C16:1), EC 2.3.1.179, 2.3.1.41
   H+ + Malonyl-acyl-carrierprotein- + Tetradecenoyl-ACP -> CO2 + ACP + 3-oxo-cis-palm-9-eoyl-[acyl-carrier protein]  (cytosol)
   Genes: NZ_CP004372_1_2315392_2316636 or NZ_CP004372_1_2337921_2339135 or NZ_CP004372_1_2865011_2863818

45. 3-oxoacyl-[acyl-carrier-protein] reductase (n-C16:1), EC 1.1.1.100
   H+ + NADPH + 3-oxo-cis-palm-9-eoyl-[acyl-carrier protein] <-> NADP + (R)-3-hydroxy-cis-palm-9-eoyl-[acyl-carrier protein]  (cytosol)
   Genes: NZ_CP004372_1_2314027_2314761

46. 3-hydroxyacyl-[acyl-carrier-protein] dehydratase (n-C16:1), EC 4.2.1.59, 4.2.1.58, 4.2.1.60, 4.2.1.61
   (R)-3-hydroxy-cis-palm-9-eoyl-[acyl-carrier protein] -> H2O + trans-3-cis-9-palmitoleoyl-[acyl-carrier protein]  (cytosol)

47. enoyl-[acyl-carrier-protein] reductase (NADH) (n-C16:1), EC 1.3.1.9
   H+ + NADH + trans-3-cis-9-palmitoleoyl-[acyl-carrier protein] <-> NAD + Hexadecenoyl-ACP  (cytosol)
   Genes: NZ_CP004372_1_2339154_2339912 or NZ_CP004372_1_2574531_2573767

48. 3-oxoacyl-[acyl-carrier-protein] synthase (n-C18:1), EC 2.3.1.179, 2.3.1.41
   H+ + Malonyl-acyl-carrierprotein- + Hexadecenoyl-ACP -> CO2 + ACP + 3-oxo-cis-vacc-11-enoyl-[acyl-carrier protein]  (cytosol)
   Genes: NZ_CP004372_1_2315392_2316636 or NZ_CP004372_1_2337921_2339135 or NZ_CP004372_1_2865011_2863818

49. 3-oxoacyl-[acyl-carrier-protein] reductase (n-C18:1), EC 1.1.1.100
   H+ + NADPH + 3-oxo-cis-vacc-11-enoyl-[acyl-carrier protein] <-> NADP + (R)-3-hydroxy-cis-vacc-11-enoyl-[acyl-carrier protein]  (cytosol)
   Genes: NZ_CP004372_1_2314027_2314761

50. 3-hydroxyacyl-[acyl-carrier-protein] dehydratase (n-C18:1), EC 4.2.1.59, 4.2.1.58, 4.2.1.60, 4.2.1.61
   (R)-3-hydroxy-cis-vacc-11-enoyl-[acyl-carrier protein] -> H2O + trans-3-cis-11-vacceoyl-[acyl-carrier protein]  (cytosol)

51. enoyl-[acyl-carrier-protein] reductase (NADH) (n-C18:1), EC 1.3.1.9
   H+ + NADH + trans-3-cis-11-vacceoyl-[acyl-carrier protein] <-> NAD + Octadecenoyl-ACP  (cytosol)
   Genes: NZ_CP004372_1_2339154_2339912 or NZ_CP004372_1_2574531_2573767

52. b-ketoacyl synthetase (Iso-C14:0), EC 2.3.1.179, 2.3.1.41
   12 H+ + 8 NADPH + 4 Malonyl-acyl-carrierprotein- + Iso-C6:0 ACP -> 4 H2O + 4 CO2 + 8 NADP + 4 ACP + Iso-C14:0 ACP  (cytosol)
   Genes: NZ_CP004372_1_2315392_2316636 or NZ_CP004372_1_2337921_2339135 or NZ_CP004372_1_2865011_2863818

53. b-ketoacyl synthetase (Iso-C15:0), EC 2.3.1.179, 2.3.1.41
   12 H+ + 8 NADPH + 4 Malonyl-acyl-carrierprotein- + Iso-C7:0 ACP -> 4 H2O + 4 CO2 + 8 NADP + 4 ACP + iso-C15:0 ACP  (cytosol)
   Genes: NZ_CP004372_1_2315392_2316636 or NZ_CP004372_1_2337921_2339135 or NZ_CP004372_1_2865011_2863818

54. b-ketoacyl synthetase (C15:0), EC 2.3.1.179, 2.3.1.41
   15 H+ + 10 NADPH + 5 Malonyl-acyl-carrierprotein- + Fatty Acid (n-C5:0 ACP) -> 5 H2O + 5 CO2 + 10 NADP + 5 ACP + pentadecanoyl-ACP (n-C15:0ACP)  (cytosol)
   Genes: NZ_CP004372_1_2315392_2316636 or NZ_CP004372_1_2337921_2339135 or NZ_CP004372_1_2865011_2863818

55. b-ketoacyl synthetase (Iso-C16:0), EC 2.3.1.179, 2.3.1.41
   15 H+ + 10 NADPH + 5 Malonyl-acyl-carrierprotein- + Iso-C6:0 ACP -> 5 H2O + 5 CO2 + 10 NADP + 5 ACP + Iso-C16:0 ACP  (cytosol)
   Genes: NZ_CP004372_1_2315392_2316636 or NZ_CP004372_1_2337921_2339135 or NZ_CP004372_1_2865011_2863818

56. b-ketoacyl synthetase (C17:0), EC 2.3.1.179, 2.3.1.41
   18 H+ + 12 NADPH + 6 Malonyl-acyl-carrierprotein- + Fatty Acid (n-C5:0 ACP) -> 6 H2O + 6 CO2 + 12 NADP + 6 ACP + heptadecanoyl-ACP (n-C17:0ACP)  (cytosol)
   Genes: NZ_CP004372_1_2315392_2316636 or NZ_CP004372_1_2337921_2339135 or NZ_CP004372_1_2865011_2863818

57. MALONYL-ACPDECARBOX-RXN, EC 2.3.1.179, 2.3.1.41
   H+ + Malonyl-acyl-carrierprotein- -> CO2 + Acetyl-ACP  (cytosol)
   Genes: NZ_CP004372_1_2315392_2316636 or NZ_CP004372_1_2337921_2339135 or NZ_CP004372_1_2865011_2863818

58. Acyl-[acyl-carrier-protein]:malonyl-[acyl-carrier-protein] C-acyltransferase (decarboxylating), EC 2.3.1.179, 2.3.1.41
   H+ + Malonyl-acyl-carrierprotein- + Acetyl-ACP -> CO2 + Acetoacetyl-ACP + ACP  (cytosol)
   Genes: NZ_CP004372_1_2315392_2316636 or NZ_CP004372_1_2337921_2339135 or NZ_CP004372_1_2444544_2443573 or NZ_CP004372_1_2865011_2863818 or NZ_CP004372_1_564918_566282 or NZ_CP004372_1_686405_685023

Genes: NZ_CP004372_1_1098697_1099908, NZ_CP004372_1_2960900_2959692, NZ_CP004372_1_2339154_2339912, NZ_CP004372_1_2574531_2573767, NZ_CP004372_1_564918_566282, NZ_CP004372_1_686405_685023, NZ_CP004372_1_2314027_2314761, NZ_CP004372_1_2315392_2316636, NZ_CP004372_1_2337921_2339135, NZ_CP004372_1_2444544_2443573, NZ_CP004372_1_2865011_2863818